C5-branched dibasic acid metabolism in Saccharomyces cerevisiae S288C
Subsystem of The Consensus Genome-Scale Metabolic Model of Yeast (hongzhonglu/digital_cell_course), a genome-scale metabolic model of Saccharomyces cerevisiae S288C. It holds 3 reactions and 2 genes.

- ATP + CoA + itaconate <=> ADP + itaconyl-CoA + phosphate in the mitochondrion. itaconate-CoA ligase (ADP-forming) (EC 6.2.1.5), encoded by LSC2 [YGR244C] and LSC1 [YOR142W]. PMID 9874242. KEGG R02404; MetaNetX MNXR100884.
- cis-aconitate <=> trans-aconitate in the mitochondrion. spontaneous cis-aconitate(3-) to trans-aconitate, no gene assigned. PMID 11329290. KEGG R02244; MetaNetX MNXR95382.
- cis-aconitate <=> trans-aconitate in the cytoplasm. spontaneous cis-aconitate(3-) to trans-aconitate, no gene assigned. PMID 11329290. KEGG R02244; MetaNetX MNXR95382.

Genes: LSC2, LSC1